One subsystem of 626369.3 (emmamglass/ProbioticsAndWomensHealth), a genome-scale metabolic model of Granulicatella elegans ATCC 700633: 11 reactions and 15 genes.
The model file names no subsystems; reactions are grouped by the subsystem or pathway that their identifiers have in BiGG, VMH, KEGG or MetaCyc, so a group may be only a fragment of its pathway.
Gene identifiers with a prefix, such as mbry:B1812_16085, appear to be sequence matches in KEGG and can belong to other species.

1. Precorrin 5 <=> Precorrin 6X, EC 2.1.1.152
   S-Adenosyl-L-methionine + Precorrin 5 + H2O <=> Precorrin 6A + S-Adenosyl-homocysteine + Acetate + 2 H+  (cytosol)
   Genes: mbry:B1812_16085

2. S-Adenosyl-L-Methionine:Cobalt-Precorrin-5B (C1)-Methyltransferase, EC 2.1.1.195
   Cobalt-precorrin 5B + S-Adenosyl-L-methionine <=> Cobalt-precorrin 6 + S-Adenosyl-homocysteine + H+  (cytosol)
   Genes: fpr:FP2_02770 or fpa:FPR_29210 or pth:PTH_0951

3. Uroporphyrinogen Methyltransferase, EC 2.1.1.107
   UroporphyrinogenIII + 2 S-Adenosyl-L-methionine <=> 2 S-Adenosyl-homocysteine + H+ + Precorrin 2  (cytosol)
   Genes: tig:THII_0982

4. S-Adenosyl-L-methionine:uroporphyrin-III C-methyltransferase, EC 1.3.1.76
   Precorrin 2 + NAD <=> NADH + 2 H+ + Sirohydrochlorin  (cytosol)
   Genes: tig:THII_0982

5. Anaerobic Cobalt Chelatase, EC 4.99.1.3
   Co2+ + Sirohydrochlorin <=> Cobalt-precorrin 2 + 2 H+  (cytosol)
   Genes: kal:KALB_1452 or lgo:JCM16774_2166

6. Sirohydrochlorin Ferrochelatase, EC 4.99.1.4
   Sirohydrochlorin + Fe2+ <=> Siroheme + 2 H+  (cytosol)
   Genes: tig:THII_0982

7. CobT, EC 2.4.2.21
   Nicotinate ribonucleotide + Dimethylbenzimidazole <=> Niacin + H+ + alpha-Ribazole 5'-phosphate  (cytosol)
   Genes: bpsa:BBU_1201

8. alpha-ribazole 5-phosphate phosphatase, EC 3.1.3.73
   alpha-Ribazole 5'-phosphate + H2O => alpha-Ribazole + Phosphate  (cytosol)
   Genes: cig:E7741_09155 or thep:DYI95_010310 or kal:KALB_1056 or amt:Amet_3620

9. FCLT, EC 4.99.1.1
   Protoporphyrin + Fe2+ <=> Heme + 2 H+  (cytosol)
   Genes: soi:I872_05085

10. adenosylcobyric acid synthase (glutamine-hydrolysing), EC 6.3.5.10
   Adenosyl cobyrinate diamide + 4 H2O + 4 ATP + 4 L-Glutamine <=> Adenosylcobyric acid + 4 ADP + 4 Phosphate + 4 L-Glutamate + 4 H+  (cytosol)
   Genes: mru:mru_1638

11. Coproporphyrinogen-Iii:S-Adenosyl-L-Methionine Oxidoreductase(Decarboxylating), EC 1.3.98.3, 1.3.99.22
   CoproporphyrinogenIII + 2 S-Adenosyl-L-methionine <=> ProtoporphyrinogenIX + 2 5'-Deoxyadenosine + 2 CO2 + 2 L-Methionine  (cytosol)
   Genes: bvm:B9C48_12090

Genes: cig:E7741_09155, thep:DYI95_010310, kal:KALB_1056, amt:Amet_3620, mbry:B1812_16085, bpsa:BBU_1201, soi:I872_05085, kal:KALB_1452, lgo:JCM16774_2166, mru:mru_1638, bvm:B9C48_12090, fpr:FP2_02770, fpa:FPR_29210, pth:PTH_0951, tig:THII_0982

Subsystem: Porphyrin and chlorophyll metabolism